Methionine and cysteine metabolism in Bacteroides eggerthii DSM 20697
Subsystem of Bacteroides eggerthii DSM 20697 (cgj-tang/MAMBO_MCMC_run), a genome-scale metabolic model of Bacteroides eggerthii DSM 20697. It holds 5 reactions and 8 genes.
The model file names no subsystems; reactions are grouped by the subsystem or pathway that their identifiers have in BiGG, VMH, KEGG or MetaCyc, so a group may be only a fragment of its pathway.

1. S-adenosylhomocysteine nucleosidase reversible, EC 3.2.2.9
   S-Adenosyl-L-homocysteine + H2O ⇌ Adenine + S-Ribosyl-L-homocysteine  (cytosol)
   Genes: 0000000.0.peg.1025 or 0000000.0.peg.2915

2. 5-MethyltetrahydrofolateL-homocysteine S-methyltransferase, EC 2.1.1.13
   5-Methyltetrahydrofolate + L-homocysteine ⇌ H+ + L-methionine + 5,6,7,8-Tetrahydrofolate  (cytosol)
   Genes: 483216.6.peg.2555 or 483216.6.peg.2613

3. Serine acetyltransferase (EC 2.3.1.30)
   Acetyl-CoA + L-serine → O-Acetyl-L-serine + CoA  (cytosol)
   Genes: 483216.6.peg.3028

4. cysteine synthase (Thiosulfate), EC 2.5.1.47
   O-Acetyl-L-serine + Reduced thioredoxin + thiosulfate(2-) ⇌ acetate + L-cysteine + H+ + Sulfite + Oxidized thioredoxin  (cytosol)
   Genes: 483216.6.peg.1678 or 483216.6.peg.3027

5. L-serine ammonia-lyase Glycine, serine and threonine metabolism EC:4.3.1.17
   L-serine → Ammonium + pyruvate  (cytosol)
   Genes: 0000000.0.peg.1083